47678.0 (lanl/friendlyNets): Transport
Organism: Bacteroides caccae
77 reactions and 76 genes.
The model file names no subsystems; reactions are grouped by the subsystem or pathway that their identifiers have in BiGG, VMH, KEGG or MetaCyc, so a group may be only a fragment of its pathway.

1. ADNt2r
   H+ [extracellular space] + Adenosine [extracellular space] ⇌ Adenosine [cytosol] + H+ [cytosol]
   Genes: QQT77555.1

2. Transport of dicarboxylates, extracellular, EC 2.A.56.-.-
   Fumarate [extracellular space] + H+ [extracellular space] ⇌ Fumarate [cytosol] + H+ [cytosol]
   Genes: QQT76932.1

3. hydrogenase (ubiquinone-8: 2 protons) (periplasm), EC 1.18.99.1
   H2 [cytosol] + Ubiquinone-8 [cytosol] + 2 H+ [cytosol] → Ubiquinol-8 [cytosol] + 2 H+ [extracellular space]
   Genes: QQT76919.1

4. Transport of succinate, extracellular, EC 2.A.56.-.-
   Succinate [extracellular space] + H+ [extracellular space] ⇌ Succinate [cytosol] + H+ [cytosol]
   Genes: QQT76932.1

5. Lead (Pb+2) ABC transporter
   Pb [cytosol] + H2O [cytosol] + ATP [cytosol] → Pb [extracellular space] + ADP [cytosol] + Phosphate [cytosol] + H+ [cytosol]
   Genes: QQT76859.1 or QQT79814.1

6. deoxyuridine transport in via proton symport (periplasm)
   Deoxyuridine [extracellular space] + H+ [extracellular space] ⇌ Deoxyuridine [cytosol] + H+ [cytosol]
   Genes: QQT77555.1

7. phosphate ABC transporter permease protein
   PPi [cytosol] + H+ [cytosol] → PPi [extracellular space] + H+ [extracellular space]
   Genes: QQT79110.1 or QQT77324.1

8. Na+/Proline-L symporter
   L-Proline [extracellular space] + Na+ [extracellular space] ⇌ L-Proline [cytosol] + Na+ [cytosol]
   Genes: QQT77219.1

9. Cadmium-translocating P-type ATPase, EC 3.6.3.3, 3.6.3.46, 3.A.3.-.-
   Cd2+ [cytosol] + H2O [cytosol] + ATP [cytosol] → Cd2+ [extracellular space] + ADP [cytosol] + Phosphate [cytosol] + H+ [cytosol]
   Genes: QQT76859.1 or QQT79814.1

10. Cob(1)alamin transport via ABC system (periplasm), EC 3.6.3.33
   Cbl [extracellular space] + H2O [cytosol] + ATP [cytosol] → Cbl [cytosol] + ADP [cytosol] + Phosphate [cytosol] + H+ [cytosol]
   Genes: QQT79038.1 or QQT79039.1 or QQT79040.1 or QQT79041.1

11. INSt2r
   Inosine [extracellular space] + H+ [extracellular space] ⇌ H+ [cytosol] + Inosine [cytosol]
   Genes: QQT77555.1

12. H2Ot5
   H2O [cytosol] → H2O [extracellular space]
   Genes: QQT77263.1

13. Transport of cytidine, extracellular
   Cytidine [extracellular space] + H+ [extracellular space] ⇌ H+ [cytosol] + Cytidine [cytosol]
   Genes: QQT77555.1

14. Transport of thymidine, extracellular
   Thymidine [extracellular space] + H+ [extracellular space] ⇌ Thymidine [cytosol] + H+ [cytosol]
   Genes: QQT77555.1

15. chromate transport out via proton antiport, EC 2.A.51.-.-
   chromate [cytosol] + H+ [extracellular space] ⇌ chromate [extracellular space] + H+ [cytosol]
   Genes: QQT78593.1 or QQT78594.1 or QQT79323.1 or QQT79324.1

16. potassium irreversible transport via proton symporter, EC 2.A.37.-.-
   K+ [extracellular space] + H+ [extracellular space] ⇌ K+ [cytosol] + H+ [cytosol]
   Genes: QQT77724.1 or QQT77725.1

17. phosphate-transporting ATPase, EC 3.6.3.27, 3.A.1.7.-, 7.3.2.1
   Phosphate [extracellular space] + H2O [cytosol] + ATP [cytosol] → ADP [cytosol] + 2 Phosphate [cytosol] + H+ [cytosol]
   Genes: QQT79672.1 or QQT79673.1 or QQT79675.1 or QQT77559.1 or QQT77742.1 or QQT77743.1 or QQT78949.1 or QQT79474.1 or QQT79366.1 or QQT79674.1

18. cytochrome oxidase bo3 (ubiquinol-8: 2.5 protons)
   0.5 O2 [cytosol] + 2.5 H+ [cytosol] + Ubiquinol-8 [cytosol] → H2O [cytosol] + 2.5 H+ [extracellular space] + Ubiquinone-8 [cytosol]
   Genes: (QQT76918.1 and QQT76919.1) or QQT78436.1

19. Transport of deoxyadenosine, extracellular
   Deoxyadenosine [extracellular space] + H+ [extracellular space] ⇌ Deoxyadenosine [cytosol] + H+ [cytosol]
   Genes: QQT77555.1

20. zinc transport via ABC system, EC 3.A.1.15.-, 7.2.2.s
   Zn2+ [extracellular space] + H2O [cytosol] + ATP [cytosol] → Zn2+ [cytosol] + ADP [cytosol] + Phosphate [cytosol] + H+ [cytosol]
   Genes: QQT78937.1 or QQT78302.1 or QQT78301.1

21. Uridine permease
   Uridine [extracellular space] + H+ [extracellular space] ⇌ H+ [cytosol] + Uridine [cytosol]
   Genes: QQT77555.1

22. Transport of deoxycytidine, extracellular
   Deoxycytidine [extracellular space] + H+ [extracellular space] ⇌ H+ [cytosol] + Deoxycytidine [cytosol]
   Genes: QQT77555.1

23. Galactitol transport via PEP:Pyr PTS
   Dulcose [extracellular space] + Phosphoenolpyruvate [cytosol] ⇌ Galactitol 1-phosphate [cytosol] + Pyruvate [cytosol]
   Genes: QQT77715.1

24. spermidine transport via ABC system, EC 3.6.3.31
   Spermidine [extracellular space] + H2O [cytosol] + ATP [cytosol] → ADP [cytosol] + Phosphate [cytosol] + H+ [cytosol] + Spermidine [cytosol]
   Genes: QQT79700.1 or QQT79701.1 or QQT79698.1 or QQT79699.1

25. D-xylose transport in via proton symport
   Xylose [extracellular space] + H+ [extracellular space] ⇌ H+ [cytosol] + Xylose [cytosol]
   Genes: QQT76563.1

26. Butyro-betaine ABC transport
   Butyro-betaine [extracellular space] + H2O [cytosol] + ATP [cytosol] → Butyro-betaine [cytosol] + ADP [cytosol] + Phosphate [cytosol] + H+ [cytosol]
   Genes: QQT79311.1 and QQT79312.1 and QQT79310.1

27. deoxyguanosine transport in via proton symport (periplasm)
   Deoxyguanosine [extracellular space] + H+ [extracellular space] ⇌ H+ [cytosol] + Deoxyguanosine [cytosol]
   Genes: QQT77555.1

28. putrescine transport via ABC system, EC 3.6.3.31
   Putrescine [extracellular space] + H2O [cytosol] + ATP [cytosol] → Putrescine [cytosol] + ADP [cytosol] + Phosphate [cytosol] + H+ [cytosol]
   Genes: QQT79700.1 or QQT79701.1 or QQT79698.1 or QQT79699.1

29. D-glucuronate transport via proton symport, reversible, EC 2.A.1.14.-
   Glucuronate [extracellular space] + H+ [extracellular space] ⇌ Glucuronate [cytosol] + H+ [cytosol]
   Genes: QQT77717.1

30. Xanthine ion-coupled transport, EC 2.A.40.-.-
   XAN [extracellular space] + H+ [extracellular space] ⇌ H+ [cytosol] + XAN [cytosol]
   Genes: QQT77434.1

31. NADH dehydrogenase (ubiquinone-8 & 3.5 protons), EC 1.6.5.3
   NADH [cytosol] + 4.5 H+ [cytosol] + Ubiquinone-8 [cytosol] ⇌ NAD [cytosol] + 3.5 H+ [extracellular space] + Ubiquinol-8 [cytosol]
   Genes: QQT77729.1 and QQT77735.1 and QQT77727.1 and QQT77730.1 and QQT77729.1 and QQT77728.1 and QQT77732.1 and QQT77733.1 and QQT77736.1 and QQT77731.1 and QQT77734.1

32. deoxyinosine transport in via proton symport (periplasm)
   Deoxyinosine [extracellular space] + H+ [extracellular space] ⇌ Deoxyinosine [cytosol] + H+ [cytosol]
   Genes: QQT77555.1

33. D-galacturonate transport via proton symport, reversible, EC 2.A.1.14.-
   D-Galacturonate [extracellular space] + H+ [extracellular space] ⇌ H+ [cytosol] + D-Galacturonate [cytosol]
   Genes: QQT77717.1

34. D-galactose transport in via proton symport
   Galactose [extracellular space] + H+ [extracellular space] ⇌ H+ [cytosol] + Galactose [cytosol]
   Genes: QQT76447.1

35. K(+)-importing ATPase, EC 3.6.3.10, 3.6.3.12, 7.2.2.d
   H2O [cytosol] + ATP [cytosol] + K+ [extracellular space] → ADP [cytosol] + Phosphate [cytosol] + H+ [cytosol] + K+ [cytosol]
   Genes: QQT78792.1 or QQT78793.1 or QQT78794.1

36. iron (II) transport via diffusion (extracellular to periplasm)
   Fe2+ [cytosol] ⇌ Fe2+ [extracellular space]
   Genes: QQT79418.1

37. L-lactate reversible transport via proton symport
   L-Lactate [extracellular space] + H+ [extracellular space] ⇌ L-Lactate [cytosol] + H+ [cytosol]
   Genes: QQT79535.1

38. Glycine betaine transport via ABC system, EC 3.A.1.12.-
   BET [extracellular space] + H2O [cytosol] + ATP [cytosol] → BET [cytosol] + ADP [cytosol] + Phosphate [cytosol] + H+ [cytosol]
   Genes: (QQT79311.1 and QQT79312.1 and QQT79310.1) or QQT79310.1

39. Inorganic phosphate transporter, EC 2.A.20.-.-
   Phosphate [cytosol] + H+ [cytosol] → Phosphate [extracellular space] + H+ [extracellular space]
   Genes: QQT79110.1 or QQT77324.1

40. Proton sodium antiport
   H+ [cytosol] + Na+ [extracellular space] ⇌ H+ [extracellular space] + Na+ [cytosol]
   Genes: QQT78051.1 or QQT77235.1 or QQT78847.1 or QQT76719.1 or QQT78051.1 or QQT77235.1 or QQT78847.1 or QQT76719.1

41. manganese transport in via proton symport, EC 2.A.55.-.-
   Mn2+ [extracellular space] + H+ [extracellular space] → Mn2+ [cytosol] + H+ [cytosol]
   Genes: QQT76770.1

42. cobalt (Co+2) transport via diffusion (extracellular to periplasm)
   Co2+ [cytosol] ⇌ Co2+ [extracellular space]
   Genes: QQT77293.1

43. Guanosine ion-coupled transport
   Guanosine [extracellular space] + H+ [extracellular space] ⇌ H+ [cytosol] + Guanosine [cytosol]
   Genes: QQT77555.1

44. arsenobetaine transport in via ABC system
   ARSENOBETAINE [extracellular space] + H2O [cytosol] + ATP [cytosol] → ARSENOBETAINE [cytosol] + ADP [cytosol] + Phosphate [cytosol] + H+ [cytosol]
   Genes: QQT79311.1 and QQT79312.1 and QQT79310.1

45. Mercury (Hg+2) ABC transporter (periplasm)
   Hg2+ [cytosol] + H2O [cytosol] + ATP [cytosol] → Hg2+ [extracellular space] + ADP [cytosol] + Phosphate [cytosol] + H+ [cytosol]
   Genes: QQT76859.1 or QQT79814.1

46. D-malate transport in via proton symport
   D-Malate [extracellular space] + H+ [extracellular space] ⇌ D-Malate [cytosol] + H+ [cytosol]
   Genes: QQT76932.1

47. phosphate transport in/out via three Na+ symporter, EC 2.A.58.-.-
   Phosphate [extracellular space] + 3 Na+ [extracellular space] ⇌ Phosphate [cytosol] + 3 Na+ [cytosol]
   Genes: QQT78758.1

48. cytochrome oxidase bd (menaquinol-8: 2 protons) (periplasm)
   0.5 O2 [cytosol] + 2 H+ [cytosol] + Menaquinol 8 [cytosol] → H2O [cytosol] + 2 H+ [extracellular space] + Menaquinone 8 [cytosol]
   Genes: QQT76919.1 or QQT78436.1 or QQT76918.1

49. Crotono-betaine ABC transport
   crotonobetaine [extracellular space] + H2O [cytosol] + ATP [cytosol] → crotonobetaine [cytosol] + ADP [cytosol] + Phosphate [cytosol] + H+ [cytosol]
   Genes: QQT79311.1 and QQT79312.1 and QQT79310.1

50. L-fucose transport via proton symport
   L-Fucose [extracellular space] + H+ [extracellular space] ⇌ H+ [cytosol] + L-Fucose [cytosol]
   Genes: QQT77214.1

51. sulfate transport in via proton symport, EC 2.A.53.-.-
   Sulfate [extracellular space] + H+ [extracellular space] ⇌ Sulfate [cytosol] + H+ [cytosol]
   Genes: QQT78347.1

52. Vitamin ABC transport
   Vitamin B12 [extracellular space] + H2O [cytosol] + ATP [cytosol] → Vitamin B12 [cytosol] + ADP [cytosol] + Phosphate [cytosol] + H+ [cytosol]
   Genes: QQT79038.1 or QQT79039.1 or QQT79040.1

53. Uracil permease, EC 2.A.40.-.-
   Uracil [extracellular space] + H+ [extracellular space] ⇌ H+ [cytosol] + Uracil [cytosol]
   Genes: QQT76718.1 or QQT76718.1

54. L-rhamnose transport via proton symport
   L-Rhamnose [extracellular space] + H+ [extracellular space] ⇌ H+ [cytosol] + L-Rhamnose [cytosol]
   Genes: QQT77955.1

55. L-lysine transport out via proton antiport reversible
   L-Lysine [cytosol] + H+ [extracellular space] ⇌ L-Lysine [extracellular space] + H+ [cytosol]
   Genes: QQT79327.1

56. adenine transport in via proton symport
   Adenine [extracellular space] + H+ [extracellular space] ⇌ H+ [cytosol] + Adenine [cytosol]
   Genes: QQT77555.1

57. Adenosylcobalamin transport via ABC system (periplasm), EC 3.6.3.33
   Calomide [extracellular space] + H2O [cytosol] + ATP [cytosol] → ADP [cytosol] + Phosphate [cytosol] + H+ [cytosol] + Calomide [cytosol]
   Genes: QQT79039.1 or QQT79040.1 or QQT79038.1

58. TRANS-RXN-213.ce
   Oxalate [extracellular space] + Formate [cytosol] ⇌ Formate [extracellular space] + Oxalate [cytosol]
   Genes: QQT77498.1

59. ATP phosphohydrolase (ferric-ion-transporting), EC 3.6.3.30, 7.2.2.e
   fe3 [extracellular space] + H2O [cytosol] + ATP [cytosol] → fe3 [cytosol] + ADP [cytosol] + Phosphate [cytosol] + H+ [cytosol]

60. O2 transport via diffusion
   O2 [extracellular space] ⇌ O2 [cytosol]

61. Methanol diffusion
   Methanol [extracellular space] ⇌ Methanol [cytosol]

62. CO2 transporter via diffusion
   CO2 [extracellular space] ⇌ CO2 [cytosol]

63. calcium transport in/out via proton antiporter, EC 2.A.19.-.-
   Ca2+ [extracellular space] + H+ [cytosol] → Ca2+ [cytosol] + H+ [extracellular space]

64. Heme transport via ABC system
   H2O [cytosol] + ATP [cytosol] + Heme [extracellular space] → ADP [cytosol] + Phosphate [cytosol] + Heme [cytosol] + H+ [cytosol]

65. Thiamine transporter
   H+ [extracellular space] + Thiamin [extracellular space] → H+ [cytosol] + Thiamin [cytosol]

66. Biotin ABC transporter
   H2O [cytosol] + ATP [cytosol] + BIOT [extracellular space] → ADP [cytosol] + Phosphate [cytosol] + H+ [cytosol] + BIOT [cytosol]

67. 1,2 diacylglycerol transport via flipping (periplasm to cytoplasm, n-C18:0)
   1,2-Diacyl-sn-glycerol dioctadecanoyl [extracellular space] → 1,2-Diacyl-sn-glycerol dioctadecanoyl [cytosol]

68. Reduced glutathione via ABC system (periplasm), EC 7.4.2.i
   H2O [cytosol] + ATP [cytosol] + GSH [extracellular space] → ADP [cytosol] + Phosphate [cytosol] + GSH [cytosol] + H+ [cytosol]

69. TRANS-RXNBWI-115525
   H+ [cytosol] + fe3 [extracellular space] → H+ [extracellular space] + fe3 [cytosol]

70. succinate transport via proton symport (2 H)
   Succinate [extracellular space] + 2 H+ [extracellular space] → Succinate [cytosol] + 2 H+ [cytosol]

71. Copper transport via ABC system
   Cu2+ [extracellular space] + H2O [cytosol] + ATP [cytosol] → Cu2+ [cytosol] + ADP [cytosol] + Phosphate [cytosol] + H+ [cytosol]
   Genes: QQT76859.1 or QQT79814.1

72. Copper-transporting ATPase, EC 3.6.3.-, 3.6.3.4, 3.A.3.-.-
   H2O [cytosol] + ATP [cytosol] + Cu2+ [cytosol] → ADP [cytosol] + Phosphate [cytosol] + Cu2+ [extracellular space] + H+ [cytosol]
   Genes: QQT76859.1 or QQT79814.1

73. chloride (Cl-1) transport via diffusion (extracellular to periplasm)
   Cl- [cytosol] ⇌ Cl- [extracellular space]
   Genes: QQT77836.1 or QQT77836.1

74. Chloride/proton antiport
   H+ [cytosol] + 2 Cl- [extracellular space] ⇌ H+ [extracellular space] + 2 Cl- [cytosol]
   Genes: QQT77315.1

75. magnesium transport in/out via permease (no H+), EC 1.A.35.-.-
   Mg [cytosol] ⇌ Mg [extracellular space]
   Genes: QQT77293.1

76. Mg2+-importing ATPase, EC 3.6.3.2, 7.2.2.m
   H2O [cytosol] + ATP [cytosol] + Mg [extracellular space] → ADP [cytosol] + Phosphate [cytosol] + H+ [cytosol] + Mg [cytosol]

77. magnesium (Mg+2) transport in/out via proton antiport (periplasm)
   2 H+ [cytosol] + Mg [extracellular space] → 2 H+ [extracellular space] + Mg [cytosol]